One subsystem of AGORA2 Lactobacillus brevis ATCC 367, a genome-scale metabolic model of Lactobacillus brevis ATCC 367, version 2.01: 4 reactions and 1 gene.
Reactions are grouped by the subsystem they have in other AGORA2 strains.

- D-Erythrose 4-phosphate + H2O + NAD+ ⇌ 4-Phospho-D-erythronate + 2 H+ + NADH in the cytoplasm. Erythrose 4-phosphate dehydrogenase (EC 1.2.1.72), encoded by 387344.13.peg.639. MetaNetX MNXR1822.
- ATP + Pyridoxal → ADP + H+ + Pyridoxal 5-phosphate in the cytoplasm. Pyridoxal Kinase (EC 2.7.1.35), no gene assigned. Rhea 10227; KEGG R00174; MetaNetX MNXR103361.
- ATP + Pyridoxine → ADP + H+ + Pyridoxine 5-phosphate in the cytoplasm. Pyridoxine Kinase (EC 2.7.1.35), no gene assigned. Rhea 25111; KEGG R01909; MetaNetX MNXR103362.
- O2 + Pyridoxine 5-phosphate → Hydrogen peroxide + Pyridoxal 5-phosphate in the cytoplasm. Pyridoxine 5-Phosphate Oxidase (EC 1.4.3.5), no gene assigned. MetaNetX MNXR4138.

Subsystem: Vitamin B6 metabolism